AGORA2 Gordonia terrae C 6: Thiamine metabolism
Organism: Gordonia terrae C 6
14 reactions and 16 genes.
Reactions are grouped by the subsystem they have in other AGORA2 strains.

reaction | equation | compartment | EC | gene rule | PMID
AHMMPS: 4-amino-5-hydroxymethyl-2-methylpyrimidine synthetase | 5-amino-1-(5-phospho-D-ribosyl)imidazole + H2O → 4-Amino-5-hydroxymethyl-2-methylpyrimidine + glycolaldehyde + 0.5 O2 + phosphate | cytoplasm | - | g.31992.CDS.4505 | -
HMPK1: hydroxymethylpyrimidine kinase (ATP) | 4-Amino-5-hydroxymethyl-2-methylpyrimidine + ATP → 4-Amino-2-methyl-5-phosphomethylpyrimidine + ADP + H+ | cytoplasm | 2.7.1.49 | 1316928.3.peg.2147 or 1316928.3.peg.4522 | -
PMPK: phosphomethylpyrimidine kinase | 4-Amino-2-methyl-5-phosphomethylpyrimidine + ATP → 2-Methyl-4-amino-5-hydroxymethylpyrimidine diphosphate + ADP | cytoplasm | 2.7.4.7 | 1316928.3.2147_18.peg or 1316928.3.4522_18.peg | -
TMPPP: thiamine-phosphate diphosphorylase | 2-Methyl-4-amino-5-hydroxymethylpyrimidine diphosphate + 4-Methyl-5-(2-phosphoethyl)-thiazole + H+ → Diphosphate + Thiamin monophosphate | cytoplasm | 2.5.1.3 | 1316928.3.peg.3391 | -
TMPK: thiamine-phosphate kinase | ATP + Thiamin monophosphate → ADP + Thiamine diphosphate | cytoplasm | 2.7.4.16 | g.31992.CDS.210 | -
TMPPP_1: Thiamine-phosphate diphosphorylase | 2-Methyl-4-amino-5-hydroxymethylpyrimidine diphosphate + 4-Methyl-5-[2-(phosphonooxy)ethyl]-1,3-thiazole-2-carboxylate + 2 H+ ⇌ CO2 + Diphosphate + Thiamin monophosphate | cytoplasm | - | 1316928.3.3391_5.peg | -
AMPMS2: 4-amino-2-methyl-5-phosphomethylpyrimidine synthetase | 5-amino-1-(5-phospho-D-ribosyl)imidazole + H2O + NAD+ → 4-Amino-2-methyl-5-phosphomethylpyrimidine + 2 Formate + 3 H+ + NADH | cytoplasm | - | 1316928.3.peg.4678 | -
AMPMS3: 4-amino-2-methyl-5-phosphomethylpyrimidine synthetase | 5-amino-1-(5-phospho-D-ribosyl)imidazole + S-Adenosyl-L-methionine → 4-Amino-2-methyl-5-phosphomethylpyrimidine + carbon monoxide + 5-Deoxyadenosine + Formate + 2 H+ + L-methionine | cytoplasm | - | 1316928.3.4678_16.peg | -
GLYO: Glycine oxidase | Glycine + O2 → Hydrogen peroxide + Iminoglycine | cytoplasm | 1.4.3.19 | 1316928.3.3390.peg | -
DXYTST: Thiazole synthase | 1-deoxy-D-xylulose 5-phosphate + Iminoglycine + Thiocarboxy-[ThiS protein] ⇌ 2-[(2R,5Z)-2-Carboxy-4-methylthiazol-5(2H)-ylidene]ethyl phosphate + 2 H2O + H+ + [ThiS protein] | cytoplasm | - | 1316928.3.3388.peg | -
GLYO1i: GLYO1 | Glycine + H2O + O2 → glyoxylate + Hydrogen peroxide + Ammonium | cytoplasm | - | g.31992.CDS.3579 | -
THZPSN: thiazole phosphate synthesis | ATP + L-cysteine + 1-deoxy-D-xylulose 5-phosphate + L-tyrosine → 4-Hydroxy-benzyl alcohol + 4-Methyl-5-(2-phosphoethyl)-thiazole + L-alanine + AMP + CO2 + H2O + H+ + Diphosphate | cytoplasm | - | 1316928.3.peg.3388 | -
TMN: thiaminase | H2O + Thiamin → 4-Amino-5-hydroxymethyl-2-methylpyrimidine + 4-Methyl-5-(2-hydroxyethyl)-thiazole + H+ | cytoplasm | 3.5.99.2 | g.31992.CDS.196 | -
HETZK: hydroxyethylthiazole kinase | 4-Methyl-5-(2-hydroxyethyl)-thiazole + ATP → 4-Methyl-5-(2-phosphoethyl)-thiazole + ADP + H+ | cytoplasm | 2.7.1.50 | g.31992.CDS.2105 | -